A KEGG organism pathway
Organism: Paenibacillus sp. FA6 (Prokaryotes > Bacteria > Bacilli > Paenibacillus)
Projected from a reference pathway through KEGG orthologs, so not all of it need apply to this organism.
Only part of this genome's gene assignments is listed here.

Reactions:
L-Methionine => S-Adenosyl-L-methionine. Orthophosphate + Diphosphate + S-Adenosyl-L-methionine <=> ATP + L-Methionine + H2O (R00177, EC 2.5.1.6). Catalysed by S-adenosylmethionine synthetase: metK (ACP8HI_25150).

This pathway is Biosynthesis of various plant secondary metabolites - Paenibacillus sp. FA6.
KEGG pathway pafa00999
Class: Metabolism > Biosynthesis of other secondary metabolites
